Pathway: Arginine biosynthesis - Picosynechococcus sp. PCC 11901
KEGG pathway pip00220
Organism: Picosynechococcus sp. PCC 11901 (Prokaryotes > Bacteria > Cyanobacteriota > Picosynechococcus)
Genes are placed on KEGG's reference pathway by orthology. The organism may not use every step.
Only part of this genome's gene assignments is listed here.
Class: Metabolism > Amino acid metabolism

## Ornithine biosynthesis, glutamate => ornithine (module M00028, complete in this genome)
Step 1: L-Glutamate => N-Acetyl-L-glutamate. Acetyl-CoA + L-Glutamate <=> CoA + N-Acetyl-L-glutamate (R00259, EC 2.3.1.1). Catalysed by glutamate N-acetyltransferase / amino-acid N-acetyltransferase: argJ (FEK30_09795).
Step 2: N-Acetyl-L-glutamate => N-Acetyl-L-glutamate 5-phosphate. ATP + N-Acetyl-L-glutamate <=> ADP + N-Acetyl-L-glutamate 5-phosphate (R02649, EC 2.7.2.8). Catalysed by acetylglutamate kinase: argB (FEK30_02205).
Step 3: N-Acetyl-L-glutamate 5-phosphate => N-Acetyl-L-glutamate 5-semialdehyde. N-Acetyl-L-glutamate 5-semialdehyde + Orthophosphate + NADP+ <=> N-Acetyl-L-glutamate 5-phosphate + NADPH + H+ (R03443, EC 1.2.1.38). Catalysed by N-acetyl-gamma-glutamyl-phosphate reductase: FEK30_14780.
Step 4: N-Acetyl-L-glutamate 5-semialdehyde => N-Acetylornithine. Reaction R02283.
Step 5: N-Acetylornithine <=> L-Ornithine. N-Acetylornithine + L-Glutamate <=> L-Ornithine + N-Acetyl-L-glutamate (R02282, EC 2.3.1.35). Catalysed by glutamate N-acetyltransferase / amino-acid N-acetyltransferase: argJ.

## Ornithine-ammonia cycle (module M00978, complete in this genome)
Step 1: Ammonia => L-Glutamine. Reaction R00253.
Step 2: L-Glutamine => Carbamoyl phosphate. 2 ATP + L-Glutamine + HCO3- + H2O <=> 2 ADP + Orthophosphate + L-Glutamate + Carbamoyl phosphate (R00575, EC 6.3.5.5). Catalysed by carbamoyl-phosphate synthase large subunit: carB (FEK30_02060); carbamoyl-phosphate synthase small subunit: carA (FEK30_02145).
Step 3: Carbamoyl phosphate => L-Citrulline. Carbamoyl phosphate + L-Ornithine <=> Orthophosphate + L-Citrulline (R01398, EC 2.1.3.3). Catalysed by ornithine carbamoyltransferase: argF (FEK30_07480).
Step 4: L-Citrulline => N-(L-Arginino)succinate. Reaction R01954.
Step 5: N-(L-Arginino)succinate => L-Arginine. N-(L-Arginino)succinate <=> Fumarate + L-Arginine (R01086, EC 4.3.2.1). Catalysed by argininosuccinate lyase: argH (FEK30_02055).
Step 6: L-Arginine => CO2 + Ammonia. Reaction R13308.

## Further reactions
* L-Glutamine => Ammonia. L-Glutamine + H2O <=> L-Glutamate + Ammonia (R00256, EC 3.5.1.2, 6.3.5.5). Catalysed by carbamoyl-phosphate synthase large subunit: carB; carbamoyl-phosphate synthase small subunit: carA; phosphoribosylformylglycinamidine synthase subunit PurQ / glutaminase: purQ (FEK30_12025).
* Urea => Ammonia + HCO3-. Urea + 2 H2O <=> HCO3- + 2 Ammonia (R13420, EC 3.5.1.5). Catalysed by urease subunit alpha: ureC (FEK30_05040); urease subunit gamma: ureA (FEK30_10785).
* 2-Oxoglutarate => L-Glutamate. L-Aspartate + 2-Oxoglutarate <=> Oxaloacetate + L-Glutamate (R00355, EC 2.6.1.1). Catalysed by aspartate aminotransferase: FEK30_06650.

## Modules complete in this genome
* Ornithine biosynthesis, glutamate => ornithine (M00028)
* Ornithine-ammonia cycle (M00978)
